A KEGG organism pathway
Organism: Salinibacter ruber DSM 13855 (Prokaryotes > Bacteria > Rhodothermota > Salinibacter) (part 2 of 2)
Genes are placed on KEGG's reference pathway by orthology. The organism may not use every step.

## Further reactions
- trans,trans-Farnesyl diphosphate <=> di-trans,poly-cis-Undecaprenyl diphosphate. trans,trans-Farnesyl diphosphate + 8 Isopentenyl diphosphate <=> di-trans,poly-cis-Undecaprenyl diphosphate + 8 Diphosphate (R06447, EC 2.5.1.31). Catalysed by undecaprenyl diphosphate synthase: uppS (SRU_1847).
- trans,trans-Farnesyl diphosphate <=> all-trans-Octaprenyl diphosphate. trans,trans-Farnesyl diphosphate + 5 Isopentenyl diphosphate <=> all-trans-Octaprenyl diphosphate + 5 Diphosphate (R09248, EC 2.5.1.90). Catalysed by octaprenyl-diphosphate synthase: SRU_1223.
- S-Farnesyl protein <=> Protein C-terminal S-farnesyl-L-cysteine. S-Farnesyl protein + H2O <=> Protein C-terminal S-farnesyl-L-cysteine + Peptide (R09845, EC 3.4.24.84). Catalysed by STE24 endopeptidase: SRU_0656.
- Acyl-carrier protein + Malonyl-CoA <=> Malonyl-[acyl-carrier protein]. Malonyl-CoA + Acyl-carrier protein <=> CoA + Malonyl-[acyl-carrier protein] (R01626, EC 2.3.1.39). Catalysed by [acyl-carrier-protein] S-malonyltransferase: fabD (SRU_0043).
- Acetyl-CoA <=> Malonyl-CoA. ATP + Acetyl-CoA + HCO3- <=> ADP + Orthophosphate + Malonyl-CoA (R00742, EC 6.4.1.2). Catalysed by acetyl-CoA carboxylase, biotin carboxylase subunit: accC (SRU_0937); acetyl-CoA carboxylase carboxyl transferase subunit alpha: accA (SRU_2348); acetyl-CoA carboxylase carboxyl transferase subunit beta: accD (SRU_1155); acetyl-CoA carboxylase biotin carboxyl carrier protein: accB (SRU_0936).
- Acetaldehyde <=> Acetate. Acetaldehyde + NAD+ + H2O <=> Acetate + NADH + H+ (R00710, EC 1.2.1.3). Catalysed by aldehyde dehydrogenase (NAD+): SRU_1228, SRU_1456.
- Acetate <=> Acetyl-CoA. ATP + Acetate + CoA <=> AMP + Diphosphate + Acetyl-CoA (R00235, EC 6.2.1.1). Catalysed by acetyl-CoA synthetase: acs (SRU_1684), acs (SRU_1820).
- Propanoyl-CoA + Acetyl-CoA <=> 2-Methylacetoacetyl-CoA. Propanoyl-CoA + Acetyl-CoA <=> CoA + 2-Methylacetoacetyl-CoA (R00927, EC 2.3.1.16). Catalysed by acetyl-CoA acyltransferase: atoB, hadHB.
- cis-beta-D-Glucosyl-2-hydroxycinnamate <=> cis-2-Hydroxycinnamate. cis-beta-D-Glucosyl-2-hydroxycinnamate + H2O <=> cis-2-Hydroxycinnamate + D-Glucose (R04998, EC 3.2.1.21). Catalysed by beta-glucosidase: xloA (SRU_2845).
- Malonyl-CoA <=> Dodecanoyl-[acyl-carrier protein]. Malonyl-CoA + Acetyl-CoA <=> Dodecanoyl-[acyl-carrier protein] (R11671). Catalysed by 3-oxoacyl-[acyl-carrier protein] reductase: fabG (SRU_0045), SRU_0947, fabG (SRU_1153), SRU_2681; enoyl-[acyl-carrier protein] reductase I: fabI (SRU_0532); [acyl-carrier-protein] S-malonyltransferase: fabD.
- L-Aspartate <=> Oxaloacetate. L-Aspartate + 2-Oxoglutarate <=> Oxaloacetate + L-Glutamate (R00355, EC 2.6.1.1). Catalysed by aspartate aminotransferase: SRU_0938.
- Oxaloacetate <=> Phosphoenolpyruvate. ATP + Oxaloacetate <=> ADP + Phosphoenolpyruvate + CO2 (R00341, EC 4.1.1.49). Catalysed by phosphoenolpyruvate carboxykinase (ATP): pckA (SRU_1835), pckA (SRU_2373).
- Pyruvate <=> Phosphoenolpyruvate. ATP + Pyruvate + H2O <=> AMP + Phosphoenolpyruvate + Orthophosphate (R00199, EC 2.7.9.2). Catalysed by pyruvate, water dikinase: ppsA (SRU_1138).
- Pyruvate <=> Phosphoenolpyruvate. ATP + Pyruvate <=> ADP + Phosphoenolpyruvate (R00200, EC 2.7.1.40). Catalysed by pyruvate kinase: pykA (SRU_1027).
- Pyruvate <=> Acetyl-CoA. Pyruvate + CoA + NAD+ <=> Acetyl-CoA + CO2 + NADH + H+ (R00209, EC 1.2.1.104). Catalysed by pyruvate dehydrogenase E1 component subunit alpha: SRU_1971; pyruvate dehydrogenase E1 component subunit beta: SRU_1970; dihydrolipoyl dehydrogenase: lpdA; pyruvate dehydrogenase E2 component (dihydrolipoyllysine-residue acetyltransferase): SRU_0811, SRU_1969.
- Pyruvate <=> Acetyl-CoA. 2 Reduced ferredoxin + Acetyl-CoA + CO2 + 2 H+ <=> 2 Oxidized ferredoxin + Pyruvate + CoA (R01196, EC 1.2.7.11). Catalysed by 2-oxoglutarate/2-oxoacid ferredoxin oxidoreductase subunit alpha: SRU_0423; 2-oxoglutarate/2-oxoacid ferredoxin oxidoreductase subunit beta: SRU_0424.
- Sinapyl alcohol <=> Syringyl lignin (R03919, EC 1.11.1.21). Catalysed by catalase-peroxidase: katG (SRU_2405).
- 3,4-Dihydroxy-L-phenylalanine <=> Dopamine. 3,4-Dihydroxy-L-phenylalanine <=> Dopamine + CO2 (R02080, EC 4.1.1.28). Catalysed by aromatic-L-amino-acid/L-tryptophan decarboxylase: SRU_1258.
- Dopamine <=> 3,4-Dihydroxyphenylacetaldehyde. Dopamine + H2O + Oxygen <=> 3,4-Dihydroxyphenylacetaldehyde + Ammonia + Hydrogen peroxide (R04300, EC 1.4.3.4). Catalysed by monoamine oxidase: SRU_0427.
- L-Tyrosine <=> 3-(4-Hydroxyphenyl)pyruvate. L-Tyrosine + 2-Oxoglutarate <=> 3-(4-Hydroxyphenyl)pyruvate + L-Glutamate (R00734, EC 2.6.1.1, 2.6.1.9). Catalysed by aspartate aminotransferase: SRU_0938; histidinol-phosphate aminotransferase: hisC.
- L-Tyrosine <=> Tyramine. L-Tyrosine <=> Tyramine + CO2 (R00736, EC 4.1.1.28). Catalysed by aromatic-L-amino-acid/L-tryptophan decarboxylase: SRU_1258.
- Coniferyl alcohol <=> Guaiacyl lignin (R02596, EC 1.11.1.21). Catalysed by catalase-peroxidase: katG.
- 4-Coumaryl alcohol <=> p-Hydroxyphenyl lignin (R04007, EC 1.11.1.21). Catalysed by catalase-peroxidase: katG.
- Dimethylallyl diphosphate <=> tRNA containing 6-isopentenyladenosine. Dimethylallyl diphosphate + tRNA adenine <=> Diphosphate + tRNA containing 6-isopentenyladenosine (R01122, EC 2.5.1.75). Catalysed by tRNA dimethylallyltransferase: miaA (SRU_1498).
- Dimethylallyl diphosphate <=> 1-Hydroxy-2-methyl-2-butenyl 4-diphosphate. Dimethylallyl diphosphate + 2 Oxidized ferredoxin + H2O <=> 1-Hydroxy-2-methyl-2-butenyl 4-diphosphate + 2 Reduced ferredoxin + 2 H+ (R08210, EC 1.17.7.4). Catalysed by 4-hydroxy-3-methylbut-2-en-1-yl diphosphate reductase: ispH.
- Chorismate <=> 3-[(1-Carboxyvinyl)oxy]benzoate. Chorismate <=> 3-[(1-Carboxyvinyl)oxy]benzoate + H2O (R10666, EC 4.2.1.151). Catalysed by chorismate dehydratase: SRU_1625.
- 2-Oxoglutarate <=> Succinyl-CoA. 2 Reduced ferredoxin + Succinyl-CoA + CO2 + 2 H+ <=> 2 Oxidized ferredoxin + 2-Oxoglutarate + CoA (R01197, EC 1.2.7.11, 1.2.7.3). Catalysed by 2-oxoglutarate/2-oxoacid ferredoxin oxidoreductase subunit alpha: SRU_0423; 2-oxoglutarate/2-oxoacid ferredoxin oxidoreductase subunit beta: SRU_0424.
- 2-Oxoglutarate <=> Succinyl-CoA. 2-Oxoglutarate + CoA + NAD+ <=> Succinyl-CoA + CO2 + NADH + H+ (R08549, EC 1.2.1.105). Catalysed by dihydrolipoyl dehydrogenase: lpdA; multifunctional 2-oxoglutarate metabolism enzyme: sucA (SRU_1173).
- L-Glutamate <=> 2-Oxoglutarate. 2 L-Glutamate + NADP+ <=> L-Glutamine + 2-Oxoglutarate + NADPH + H+ (R00114, EC 1.4.1.13). Catalysed by glutamate synthase (NADPH) large chain: gltB (SRU_1169); glutamate synthase (NADPH) small chain: gltD (SRU_1170).
- L-Glutamate <=> L-Glutamyl 5-phosphate. ATP + L-Glutamate <=> ADP + L-Glutamyl 5-phosphate (R00239, EC 2.7.2.11). Catalysed by glutamate 5-kinase: proB (SRU_1252).
- N-Acetyl-L-glutamate <=> N-Acetyl-L-glutamate 5-phosphate. ATP + N-Acetyl-L-glutamate <=> ADP + N-Acetyl-L-glutamate 5-phosphate (R02649, EC 2.7.2.8). Catalysed by acetylglutamate kinase: argB (SRU_1732), argB (SRU_2219).
- Uroporphyrinogen I <=> Coproporphyrinogen I. Uroporphyrinogen I <=> Coproporphyrinogen I + 4 CO2 (R04972, EC 4.1.1.37). Catalysed by uroporphyrinogen decarboxylase: hemE.
- Coproporphyrinogen III <=> Coproporphyrin III. Coproporphyrinogen III + 3 Oxygen <=> Coproporphyrin III + 3 Hydrogen peroxide (R04178, EC 1.3.3.15). Catalysed by protoporphyrinogen/coproporphyrinogen III oxidase: hemG.
- Protoporphyrin <=> Magnesium protoporphyrin. ATP + Protoporphyrin + Magnesium cation + H2O <=> ADP + Orthophosphate + Magnesium protoporphyrin + 2 H+ (R03877, EC 6.6.1.1). Catalysed by magnesium chelatase subunit I: SRU_2320.
- Heme <=> Heme O. Heme + H2O + trans,trans-Farnesyl diphosphate <=> Heme O + Diphosphate (R07411, EC 2.5.1.141). Catalysed by heme o synthase: cyoE (SRU_2369).
- Heme O <=> Heme A. Heme O + H2O + 2 Acceptor <=> Heme A + 2 Reduced acceptor (R07412, EC 1.17.99.9). Catalysed by heme a synthase: SRU_2368.
- 3-Phospho-D-glycerate <=> 3-Phospho-D-glyceroyl phosphate. ATP + 3-Phospho-D-glycerate <=> ADP + 3-Phospho-D-glyceroyl phosphate (R01512, EC 2.7.2.3). Catalysed by phosphoglycerate kinase: pgk (SRU_1199).
- L-Serine <=> Pyruvate. L-Serine <=> Pyruvate + Ammonia (R00220, EC 4.3.1.19). Catalysed by threonine dehydratase: ilvA (SRU_2287).
- O-Phospho-L-serine <=> 3-Phosphonooxypyruvate. O-Phospho-L-serine + 2-Oxoglutarate <=> 3-Phosphonooxypyruvate + L-Glutamate (R04173, EC 2.6.1.52). Catalysed by phosphoserine aminotransferase: serC (SRU_2207).
- L-Serine <=> L-Cysteine. L-Serine + Hydrogen sulfide <=> L-Cysteine + H2O (R00891, EC 4.2.1.22). Catalysed by cystathionine beta-synthase: SRU_1123, SRU_2787.
- L-Serine <=> L-Cystathionine. L-Serine + L-Homocysteine <=> L-Cystathionine + H2O (R01290, EC 4.2.1.22). Catalysed by cystathionine beta-synthase: SRU_1123, SRU_2787.
- L-Cystathionine <=> L-Cysteine. L-Cystathionine + H2O <=> L-Cysteine + Ammonia + 2-Oxobutanoate (R01001, EC 4.4.1.1). Catalysed by cystathionine gamma-lyase: SRU_2363; cystathionine gamma-lyase / homocysteine desulfhydrase: SRU_1368.
- 2-(2'-Methylthio)ethylmalic acid <=> 3-(2'-Methylthio)ethylmalic acid (R08620, EC 4.2.1.170). Catalysed by 3-isopropylmalate/(R)-2-methylmalate dehydratase large subunit: leuC.
- 2-Oxo-5-methylthiopentanoic acid <=> Homomethionine. 2-Oxo-5-methylthiopentanoic acid + L-Amino acid <=> Homomethionine + 2-Oxo acid (R08622, EC 2.6.1.-). Catalysed by branched-chain amino acid aminotransferase: ilvE.
- L-Homocysteine <=> L-Methionine. 5-Methyltetrahydropteroyltri-L-glutamate + L-Homocysteine <=> Tetrahydropteroyltri-L-glutamate + L-Methionine (R04405, EC 2.1.1.14). Catalysed by 5-methyltetrahydropteroyltriglutamate--homocysteine methyltransferase: metE (SRU_1269).
- D-Glycerate <=> 2-Phospho-D-glycerate. D-Glycerate + ATP <=> 2-Phospho-D-glycerate + ADP (R08572, EC 2.7.1.165). Catalysed by glycerate 2-kinase: SRU_1550.
- 2-Phospho-D-glycerate <=> Phosphoenolpyruvate. 2-Phospho-D-glycerate <=> Phosphoenolpyruvate + H2O (R00658, EC 4.2.1.11). Catalysed by enolase 1/2/3: eno (SRU_0787).
- 2-Phospho-D-glycerate <=> 3-Phospho-D-glycerate (R01518, EC 5.4.2.12). Catalysed by 2,3-bisphosphoglycerate-independent phosphoglycerate mutase: SRU_1986, gpmI (SRU_2355).
- Ammonia <=> L-Glutamine. L-Glutamine + H2O <=> L-Glutamate + Ammonia (R00256, EC 3.5.1.2, 6.3.5.5). Catalysed by carbamoyl-phosphate synthase large subunit: carB; carbamoyl-phosphate synthase small subunit: carA; phosphoribosylformylglycinamidine synthase subunit PurQ / glutaminase: purQ (SRU_0521).
- L-Proline <=> (S)-1-Pyrroline-5-carboxylate. L-Proline + NAD+ <=> (S)-1-Pyrroline-5-carboxylate + NADH + H+ (R01248, EC 1.5.1.2). Catalysed by pyrroline-5-carboxylate reductase: proC (SRU_1560).
- L-Proline <=> (S)-1-Pyrroline-5-carboxylate. L-Proline + NADP+ <=> (S)-1-Pyrroline-5-carboxylate + NADPH + H+ (R01251, EC 1.5.1.2). Catalysed by pyrroline-5-carboxylate reductase: proC.
- L-Proline <=> (S)-1-Pyrroline-5-carboxylate. L-Proline + Quinone <=> (S)-1-Pyrroline-5-carboxylate + Hydroquinone (R01253, EC 1.5.5.2). Catalysed by proline dehydrogenase: SRU_0546.
- ATP + Glycerol <=> ADP + sn-Glycerol 3-phosphate (R00847, EC 2.7.1.30). Catalysed by glycerol kinase: glpK (SRU_1471).
- Links Glycerol and Glycerone. Glycerol + NAD+ <=> Glycerone + NADH + H+ (R01034, EC 1.1.1.6). Catalysed by glycerol dehydrogenase: gldA (SRU_1614).
- Links 1-Acylglycerol and Glycerol. 1-Acylglycerol + H2O <=> Glycerol + Fatty acid (R01351, EC 3.1.1.23). Catalysed by acylglycerol lipase: SRU_1831.
- Links D-Glyceraldehyde and D-Glycerate. D-Glyceraldehyde + NAD+ + H2O <=> D-Glycerate + NADH + H+ (R01752, EC 1.2.1.3). Catalysed by aldehyde dehydrogenase (NAD+): SRU_1228, SRU_1456.
- Links Triacylglycerol and 1,2-Diacyl-sn-glycerol. Triacylglycerol + H2O <=> 1,2-Diacyl-sn-glycerol + Fatty acid (R02250, EC 3.1.1.3). Catalysed by triacylglycerol lipase: SRU_1705.
- CDP-diacylglycerol <=> Phosphatidylserine. CDP-diacylglycerol + L-Serine <=> CMP + Phosphatidylserine (R01800, EC 2.7.8.8). Catalysed by CDP-diacylglycerol---serine O-phosphatidyltransferase: SRU_0962.
- Phosphatidylserine <=> Phosphatidylethanolamine. Phosphatidylserine <=> Phosphatidylethanolamine + CO2 (R02055, EC 4.1.1.65). Catalysed by phosphatidylserine decarboxylase: SRU_0961.
- Phosphatidate <=> CDP-diacylglycerol. CTP + Phosphatidate <=> Diphosphate + CDP-diacylglycerol (R01799, EC 2.7.7.41). Catalysed by phosphatidate cytidylyltransferase: cdsA (SRU_1714).
- CDP-diacylglycerol <=> Phosphatidylcholine. CDP-diacylglycerol + Choline <=> CMP + Phosphatidylcholine (R05794, EC 2.7.8.24). Catalysed by phosphatidylcholine synthase: SRU_0340.
- Phosphatidate <=> 1-Acyl-sn-glycerol 3-phosphate. Phosphatidate + CoA <=> 1-Acyl-sn-glycerol 3-phosphate + Acyl-CoA (R02241, EC 2.3.1.51). Catalysed by 1-acyl-sn-glycerol-3-phosphate acyltransferase: SRU_2301.
- Links Triacylglycerol and 1,2-Diacyl-sn-glycerol. Triacylglycerol + CoA <=> 1,2-Diacyl-sn-glycerol + Acyl-CoA (R02251, EC 2.3.1.20). Catalysed by wax synthase / diacylglycerol O-acyltransferase: SRU_2506.
- ADP <=> ATP. ATP + NDP <=> ADP + Nucleoside triphosphate (R00331, EC 2.7.4.6). Catalysed by nucleoside-diphosphate kinase: ndk (SRU_1075).
- L-Glutamate 5-semialdehyde <=> L-Glutamyl 5-phosphate. L-Glutamate 5-semialdehyde + Orthophosphate + NADP+ <=> L-Glutamyl 5-phosphate + NADPH + H+ (R03313, EC 1.2.1.41). Catalysed by glutamate-5-semialdehyde dehydrogenase: proA (SRU_1253).
- L-Ornithine <=> L-Proline. L-Ornithine <=> L-Proline + Ammonia (R00671, EC 4.3.1.12). Catalysed by arginine dihydrolase / ornithine cyclodeaminase: SRU_1195.
- sn-Glycerol 3-phosphate <=> Glycerone phosphate. sn-Glycerol 3-phosphate + NAD+ <=> Glycerone phosphate + NADH + H+ (R00842, EC 1.1.1.94). Catalysed by glycerol-3-phosphate dehydrogenase (NAD(P)+): SRU_1473, SRU_1481.
- sn-Glycerol 3-phosphate <=> Glycerone phosphate. sn-Glycerol 3-phosphate + NADP+ <=> Glycerone phosphate + NADPH + H+ (R00844, EC 1.1.1.94). Catalysed by glycerol-3-phosphate dehydrogenase (NAD(P)+): SRU_1473, SRU_1481.
- sn-Glycerol 3-phosphate <=> Glycerone phosphate. sn-Glycerol 3-phosphate + FAD <=> Glycerone phosphate + FADH2 (R00848, EC 1.1.5.3). Catalysed by glycerol-3-phosphate dehydrogenase: glpA (SRU_1463), glpA (SRU_2437).
- sn-Glycerol 3-phosphate <=> 1-Acyl-sn-glycerol 3-phosphate. Acyl phosphate + sn-Glycerol 3-phosphate <=> 1-Acyl-sn-glycerol 3-phosphate + Orthophosphate (R12241, EC 2.3.1.275). Catalysed by acyl phosphate:glycerol-3-phosphate acyltransferase: SRU_1480.
- D-Ribulose 5-phosphate <=> D-Xylulose 5-phosphate (R01529, EC 5.1.3.1). Catalysed by ribulose-phosphate 3-epimerase: rpe (SRU_0007).
- 2-Polyprenyl-6-methoxy-1,4-benzoquinone <=> 2-Polyprenyl-3-methyl-6-methoxy-1,4-benzoquinone. 2-Polyprenyl-6-methoxy-1,4-benzoquinone + S-Adenosyl-L-methionine <=> 2-Polyprenyl-3-methyl-6-methoxy-1,4-benzoquinone + S-Adenosyl-L-homocysteine (R08774). Catalysed by demethylmenaquinone methyltransferase / 2-methoxy-6-polyprenyl-1,4-benzoquinol methylase: ubiE.
- D-Fructose 6-phosphate <=> D-Fructose 1,6-bisphosphate. ATP + D-Fructose 6-phosphate <=> ADP + D-Fructose 1,6-bisphosphate (R00756, EC 2.7.1.11). Catalysed by 6-phosphofructokinase 1: pfkA (SRU_0825); ATP-dependent phosphofructokinase / diphosphate-dependent phosphofructokinase: SRU_2111.
- D-Fructose 1,6-bisphosphate <=> Glycerone phosphate + D-Glyceraldehyde 3-phosphate (R01068, EC 4.1.2.13). Catalysed by fructose-bisphosphate aldolase, class I: SRU_1906.
- D-Glyceraldehyde 3-phosphate <=> Glycerone phosphate (R01015, EC 5.3.1.1). Catalysed by triosephosphate isomerase (TIM): tpiA (SRU_1905).
- D-Glyceraldehyde 3-phosphate <=> 3-Phospho-D-glyceroyl phosphate. D-Glyceraldehyde 3-phosphate + Orthophosphate + NAD+ <=> 3-Phospho-D-glyceroyl phosphate + NADH + H+ (R01061, EC 1.2.1.12). Catalysed by glyceraldehyde 3-phosphate dehydrogenase (phosphorylating): gap (SRU_1200).
- D-Glyceraldehyde 3-phosphate + D-Fructose 6-phosphate <=> D-Erythrose 4-phosphate + D-Xylulose 5-phosphate. D-Fructose 6-phosphate + D-Glyceraldehyde 3-phosphate <=> D-Erythrose 4-phosphate + D-Xylulose 5-phosphate (R01067, EC 2.2.1.1). Catalysed by transketolase: tkt (SRU_0275).
- D-Glyceraldehyde 3-phosphate + Sedoheptulose 7-phosphate <=> D-Xylulose 5-phosphate + D-Ribose 5-phosphate. Sedoheptulose 7-phosphate + D-Glyceraldehyde 3-phosphate <=> D-Ribose 5-phosphate + D-Xylulose 5-phosphate (R01641, EC 2.2.1.1). Catalysed by transketolase: tkt.
- D-Ribose 5-phosphate <=> 5-Phospho-alpha-D-ribose 1-diphosphate. ATP + D-Ribose 5-phosphate <=> AMP + 5-Phospho-alpha-D-ribose 1-diphosphate (R01049, EC 2.7.6.1). Catalysed by ribose-phosphate pyrophosphokinase: prsA (SRU_0459), SRU_0815.
- D-Ribose 5-phosphate <=> D-Ribulose 5-phosphate (R01056, EC 5.3.1.6). Catalysed by ribose 5-phosphate isomerase A: rpiA (SRU_0511).
- D-Glyceraldehyde 3-phosphate + Sedoheptulose 7-phosphate <=> D-Erythrose 4-phosphate + D-Fructose 6-phosphate. Sedoheptulose 7-phosphate + D-Glyceraldehyde 3-phosphate <=> D-Erythrose 4-phosphate + D-Fructose 6-phosphate (R08575, EC 2.2.1.2). Catalysed by transaldolase: SRU_0276, SRU_1940; transaldolase / glucose-6-phosphate isomerase: tal (SRU_0080).
- D-Fructose 6-phosphate <=> D-Fructose 1,6-bisphosphate. D-Fructose 1,6-bisphosphate + H2O <=> D-Fructose 6-phosphate + Orthophosphate (R00762, EC 3.1.3.11). Catalysed by fructose-1,6-bisphosphatase I: fbp (SRU_1474), fbp (SRU_1856).
- D-Fructose 6-phosphate <=> D-Fructose 1,6-bisphosphate. Diphosphate + D-Fructose 6-phosphate <=> Orthophosphate + D-Fructose 1,6-bisphosphate (R00764, EC 2.7.1.90). Catalysed by ATP-dependent phosphofructokinase / diphosphate-dependent phosphofructokinase: SRU_2111.
- 2-Oxoadipate <=> Glutaryl-CoA. 2-Oxoadipate + CoA + NAD+ <=> Glutaryl-CoA + CO2 + NADH + H+ (R01933, EC 1.2.1.-). Catalysed by dihydrolipoyl dehydrogenase: lpdA.
- Glutaryl-CoA <=> Crotonoyl-CoA. Glutaryl-CoA + Electron-transferring flavoprotein <=> Crotonoyl-CoA + Reduced electron-transferring flavoprotein + CO2 (R02488, EC 1.3.8.6). Catalysed by glutaryl-CoA dehydrogenase: gcdH (SRU_0115), SRU_1116.
- Indole <=> L-Tryptophan. L-Serine + Indole <=> L-Tryptophan + H2O (R00674, EC 4.2.1.20). Catalysed by tryptophan synthase alpha chain: trpA; tryptophan synthase beta chain: trpB.
- L-Arginine <=> L-Citrulline. L-Arginine + H2O <=> L-Citrulline + Ammonia (R00552, EC 3.5.3.6). Catalysed by arginine deiminase: SRU_0666.
- Propanoyl-CoA <=> (S)-Methylmalonyl-CoA. ATP + Propanoyl-CoA + HCO3- <=> ADP + Orthophosphate + (S)-Methylmalonyl-CoA (R01859, EC 6.4.1.3). Catalysed by propionyl-CoA carboxylase beta subunit: pccB (SRU_2246).
- Prephenate <=> 3-(4-Hydroxyphenyl)pyruvate. Prephenate + NAD+ <=> 3-(4-Hydroxyphenyl)pyruvate + CO2 + NADH + H+ (R01728, EC 1.3.1.12). Catalysed by prephenate dehydrogenase: tyrA (SRU_1616).
- Isocitrate <=> 2-Oxoglutarate. Isocitrate + NAD+ <=> 2-Oxoglutarate + CO2 + NADH + H+ (R00709, EC 1.1.1.41). Catalysed by isocitrate dehydrogenase (NAD+): SRU_1677.
- Isocitrate <=> Oxalosuccinate. Isocitrate + NADP+ <=> Oxalosuccinate + NADPH + H+ (R01899, EC 1.1.1.42). Catalysed by isocitrate dehydrogenase: icd (SRU_1973).
- Oxalosuccinate <=> 2-Oxoglutarate. Oxalosuccinate <=> 2-Oxoglutarate + CO2 (R00268, EC 1.1.1.42). Catalysed by isocitrate dehydrogenase: icd.
- (S)-Malate <=> Fumarate. (S)-Malate <=> Fumarate + H2O (R01082, EC 4.2.1.2). Catalysed by fumarate hydratase, class II: SRU_1611.
- alpha-D-Glucose 6-phosphate <=> beta-D-Glucose 6-phosphate (R02739, EC 5.3.1.9). Catalysed by transaldolase / glucose-6-phosphate isomerase: tal.
- beta-D-Glucose 6-phosphate <=> D-Glucono-1,5-lactone 6-phosphate. beta-D-Glucose 6-phosphate + NADP+ <=> D-Glucono-1,5-lactone 6-phosphate + NADPH + H+ (R02736, EC 1.1.1.363, 1.1.1.49). Catalysed by glucose-6-phosphate 1-dehydrogenase: zwf (SRU_0078).
- D-Glucono-1,5-lactone 6-phosphate <=> 6-Phospho-D-gluconate. D-Glucono-1,5-lactone 6-phosphate + H2O <=> 6-Phospho-D-gluconate (R02035, EC 3.1.1.31). Catalysed by 6-phosphogluconolactonase: pgl (SRU_0864).
- 6-Phospho-D-gluconate <=> D-Ribulose 5-phosphate. 6-Phospho-D-gluconate + NADP+ <=> D-Ribulose 5-phosphate + CO2 + NADPH + H+ (R01528, EC 1.1.1.44). Catalysed by 6-phosphogluconate dehydrogenase: gnd (SRU_0079).
- 6-Phospho-D-gluconate <=> D-Ribulose 5-phosphate. 6-Phospho-D-gluconate + NAD+ <=> D-Ribulose 5-phosphate + CO2 + NADH + H+ (R10221, EC 1.1.1.343). Catalysed by 6-phosphogluconate dehydrogenase: gnd.
- beta-D-Glucose 6-phosphate <=> D-Glucono-1,5-lactone 6-phosphate. beta-D-Glucose 6-phosphate + NAD+ <=> D-Glucono-1,5-lactone 6-phosphate + NADH + H+ (R10907, EC 1.1.1.363). Catalysed by glucose-6-phosphate 1-dehydrogenase: zwf.
- alpha-D-Glucose 6-phosphate <=> beta-D-Fructose 6-phosphate (R02740, EC 5.3.1.9). Catalysed by transaldolase / glucose-6-phosphate isomerase: tal.
- alpha-D-Glucose 6-phosphate <=> D-Fructose 6-phosphate (R13199, EC 5.3.1.9). Catalysed by transaldolase / glucose-6-phosphate isomerase: tal.
- D-Glucose 6-phosphate <=> D-Glucose. ATP + D-Glucose <=> ADP + D-Glucose 6-phosphate (R00299, EC 2.7.1.2). Catalysed by glucokinase: SRU_0785.
- D-Glucose 6-phosphate <=> D-Fructose 6-phosphate (R00771, EC 5.3.1.9). Catalysed by transaldolase / glucose-6-phosphate isomerase: tal.
- 1D-myo-Inositol 3-phosphate <=> myo-Inositol. 1D-myo-Inositol 3-phosphate + H2O <=> myo-Inositol + Orthophosphate (R01187, EC 3.1.3.25). Catalysed by myo-inositol-1(or 4)-monophosphatase: SRU_0531.
- Starch <=> D-Glucose 1-phosphate. Starch + Orthophosphate <=> Amylose + D-Glucose 1-phosphate (R02111, EC 2.4.1.1). Catalysed by glycogen phosphorylase: malP (SRU_0074); 4-alpha-glucanotransferase: malQ (SRU_0660).
- Starch <=> Maltose + Dextrin. Starch <=> Dextrin + Maltose (R02112, EC 3.2.1.1, 3.2.1.133). Catalysed by cyclomaltodextrinase / maltogenic alpha-amylase / neopullulanase: SRU_0362, SRU_2743; maltose alpha-D-glucosyltransferase / alpha-amylase: SRU_0847.
- Maltodextrin <=> Maltose. Maltodextrin + H2O <=> Maltose (R11262, EC 3.2.1.1, 3.2.1.133). Catalysed by cyclomaltodextrinase / maltogenic alpha-amylase / neopullulanase: SRU_0362, SRU_2743; maltose alpha-D-glucosyltransferase / alpha-amylase: SRU_0847.
- L-Homoserine <=> O-Succinyl-L-homoserine. Succinyl-CoA + L-Homoserine <=> CoA + O-Succinyl-L-homoserine (R01777, EC 2.3.1.46). Catalysed by homoserine O-acetyltransferase/O-succinyltransferase: metX (SRU_0480).
- O-Succinyl-L-homoserine <=> Succinate + L-Cystathionine. O-Succinyl-L-homoserine + L-Cysteine <=> L-Cystathionine + Succinate (R03260, EC 2.5.1.48). Catalysed by cystathionine gamma-synthase: SRU_1161.
- Succinate <=> Succinyl-CoA. ATP + Succinate + CoA <=> ADP + Orthophosphate + Succinyl-CoA (R00405, EC 6.2.1.5). Catalysed by succinyl-CoA synthetase alpha subunit: sucD (SRU_0670); succinyl-CoA synthetase beta subunit: SRU_1125.
- Succinate <=> Fumarate. Quinone + Succinate <=> Hydroquinone + Fumarate (R02164, EC 1.3.5.1). Catalysed by succinate dehydrogenase flavoprotein subunit: sdhA (SRU_0485), SRU_2444; succinate dehydrogenase iron-sulfur subunit: sdhB (SRU_0484); succinate dehydrogenase cytochrome b subunit: SRU_0487; succinate dehydrogenase membrane anchor subunit: SRU_0486.
- L-Threonine <=> Glycine. L-Threonine <=> Glycine + Acetaldehyde (R00751, EC 4.1.2.48). Catalysed by threonine aldolase: ybjU (SRU_1423).
- L-Threonine <=> 2-Oxobutanoate. L-Threonine <=> 2-Oxobutanoate + Ammonia (R00996, EC 4.3.1.19). Catalysed by threonine dehydratase: ilvA.
- Penicillin <=> 6-Aminopenicillanate. Penicillin + H2O <=> Carboxylate + 6-Aminopenicillanate (R02170, EC 3.5.1.11). Catalysed by penicillin G amidase: SRU_1683.
- Fe-coproporphyrin III <=> Coproporphyrin III. Fe-coproporphyrin III + 2 H+ <=> Coproporphyrin III + Fe2+ (R11329, EC 4.99.1.9). Catalysed by protoporphyrin/coproporphyrin ferrochelatase: hemH.
- Aminofructose 6-phosphate <=> Iminoerythrose 4-phosphate. Aminofructose 6-phosphate + D-Ribose 5-phosphate <=> Iminoerythrose 4-phosphate + Sedoheptulose 7-phosphate (R06590, EC 2.2.1.1). Catalysed by transketolase: tkt.
- AMP <=> ADP. ATP + AMP <=> 2 ADP (R00127, EC 2.7.4.3). Catalysed by adenylate kinase: adk (SRU_1875).
- IMP <=> 1-(5'-Phosphoribosyl)-5-formamido-4-imidazolecarboxamide. IMP + H2O <=> 1-(5'-Phosphoribosyl)-5-formamido-4-imidazolecarboxamide (R01127, EC 3.5.4.10). Catalysed by phosphoribosylaminoimidazolecarboxamide formyltransferase / IMP cyclohydrolase: purH (SRU_1639).
- IMP <=> Xanthosine 5'-phosphate. IMP + NAD+ + H2O <=> Xanthosine 5'-phosphate + NADH + H+ (R01130, EC 1.1.1.205). Catalysed by IMP dehydrogenase: guaB (SRU_1496).
- Xanthosine 5'-phosphate <=> Xanthine. Xanthosine 5'-phosphate + Diphosphate <=> Xanthine + 5-Phospho-alpha-D-ribose 1-diphosphate (R02142, EC 2.4.2.8). Catalysed by hypoxanthine phosphoribosyltransferase: hpt (SRU_1710).
- Xanthosine 5'-phosphate <=> Xanthosine. Xanthosine 5'-phosphate + H2O <=> Xanthosine + Orthophosphate (R02719, EC 3.1.3.5). Catalysed by 5'-nucleotidase: SRU_1491; 5'/3'-nucleotidase: surE (SRU_1842).
- Xanthosine <=> Xanthine. Xanthosine + Orthophosphate <=> Xanthine + alpha-D-Ribose 1-phosphate (R02297, EC 2.4.2.1). Catalysed by purine-nucleoside phosphorylase: SRU_0692, deoD (SRU_2131).
- L-Asparagine <=> L-Aspartate. L-Asparagine + H2O <=> L-Aspartate + Ammonia (R00485, EC 3.5.1.1). Catalysed by L-asparaginase: ansA (SRU_1709); L-asparaginase / beta-aspartyl-peptidase: SRU_1296, asg (SRU_2761).
- Sulfate <=> Adenylyl sulfate. ATP + Sulfate <=> Diphosphate + Adenylyl sulfate (R00529, EC 2.7.7.4). Catalysed by bifunctional enzyme CysN/CysC: SRU_0581; sulfate adenylyltransferase subunit 2: cysD (SRU_0580).
- N-Acetylornithine <=> L-Ornithine. N-Acetylornithine + H2O <=> Acetate + L-Ornithine (R00669, EC 3.5.1.16). Catalysed by acetylornithine deacetylase: SRU_2220.
- (S)-Lactate <=> Pyruvate. (S)-Lactate + NAD+ <=> Pyruvate + NADH + H+ (R00703, EC 1.1.1.27). Catalysed by L-lactate dehydrogenase: SRU_0681.
- Ethanol <=> Acetaldehyde. Ethanol + NADP+ <=> Acetaldehyde + NADPH + H+ (R00746, EC 1.1.1.2). Catalysed by alcohol dehydrogenase (NADP+): SRU_1267.
- Ethanol <=> Acetaldehyde. Ethanol + NAD+ <=> Acetaldehyde + NADH + H+ (R00754, EC 1.1.1.1). Catalysed by alcohol dehydrogenase: SRU_0710.
- 5-Phosphoribosylamine <=> 5-Phospho-alpha-D-ribose 1-diphosphate. 5-Phosphoribosylamine + Diphosphate + L-Glutamate <=> L-Glutamine + 5-Phospho-alpha-D-ribose 1-diphosphate + H2O (R01072, EC 2.4.2.14). Catalysed by amidophosphoribosyltransferase: purF (SRU_0897).
- L-Leucine <=> 4-Methyl-2-oxopentanoate. L-Leucine + 2-Oxoglutarate <=> 4-Methyl-2-oxopentanoate + L-Glutamate (R01090, EC 2.6.1.42). Catalysed by branched-chain amino acid aminotransferase: ilvE.
- Butanoyl-CoA <=> Crotonoyl-CoA. Butanoyl-CoA + FAD <=> FADH2 + Crotonoyl-CoA (R01175, EC 1.3.3.6). Catalysed by acyl-CoA oxidase: SRU_1701.
- beta-D-Glucose <=> beta-D-Glucose 6-phosphate. ATP + beta-D-Glucose <=> ADP + beta-D-Glucose 6-phosphate (R01600, EC 2.7.1.2). Catalysed by glucokinase: SRU_0785.
- alpha-D-Glucose <=> alpha-D-Glucose 6-phosphate. ATP + alpha-D-Glucose <=> ADP + alpha-D-Glucose 6-phosphate (R01786, EC 2.7.1.2). Catalysed by glucokinase: SRU_0785.
- (S)-3-Hydroxybutanoyl-CoA <=> Acetoacetyl-CoA. (S)-3-Hydroxybutanoyl-CoA + NAD+ <=> Acetoacetyl-CoA + NADH + H+ (R01975, EC 1.1.1.35). Catalysed by 3-hydroxyacyl-CoA dehydrogenase / enoyl-CoA hydratase / 3-hydroxybutyryl-CoA epimerase: yfcX (SRU_1459).
- N-Acetylornithine <=> N-Acetyl-L-glutamate 5-semialdehyde. N-Acetylornithine + 2-Oxoglutarate <=> N-Acetyl-L-glutamate 5-semialdehyde + L-Glutamate (R02283, EC 2.6.1.11). Catalysed by acetylornithine/N-succinyldiaminopimelate aminotransferase: SRU_2217.
- Prunasin <=> Mandelonitrile. Prunasin + H2O <=> Mandelonitrile + D-Glucose (R02558, EC 3.2.1.21). Catalysed by beta-glucosidase: xloA.
- Long-chain acyl-CoA <=> Long-chain alcohol. Long-chain acyl-CoA + 2 NADPH + 2 H+ <=> Long-chain alcohol + 2 NADP+ + CoA (R10104, EC 1.2.1.84). Catalysed by alcohol-forming fatty acyl-CoA reductase: SRU_2422.
- Long-chain alcohol <=> Wax ester. Long-chain acyl-CoA + Long-chain alcohol <=> CoA + Wax ester (R13459, EC 2.3.1.75). Catalysed by wax synthase / diacylglycerol O-acyltransferase: SRU_2506.
- Prunasin <=> Amygdalin. Prunasin + D-Glucose <=> Amygdalin + H2O (R02985, EC 3.2.1.21). Catalysed by beta-glucosidase: xloA.
- (S)-3-Hydroxybutanoyl-CoA <=> Crotonoyl-CoA. (S)-3-Hydroxybutanoyl-CoA <=> Crotonoyl-CoA + H2O (R03026, EC 4.2.1.17). Catalysed by 3-hydroxyacyl-CoA dehydrogenase / enoyl-CoA hydratase / 3-hydroxybutyryl-CoA epimerase: yfcX.
- 5-Phosphoribosylamine <=> 5'-Phosphoribosylglycinamide. ATP + 5-Phosphoribosylamine + Glycine <=> ADP + Orthophosphate + 5'-Phosphoribosylglycinamide (R04144, EC 6.3.4.13). Catalysed by phosphoribosylamine---glycine ligase: purD (SRU_1862).
- 5'-Phosphoribosylglycinamide <=> 5'-Phosphoribosyl-N-formylglycinamide. 10-Formyltetrahydrofolate + 5'-Phosphoribosylglycinamide <=> Tetrahydrofolate + 5'-Phosphoribosyl-N-formylglycinamide (R04325, EC 2.1.2.2). Catalysed by phosphoribosylglycinamide formyltransferase 1: purN (SRU_1638).
- 5'-Phosphoribosyl-N-formylglycinamide <=> 2-(Formamido)-N1-(5'-phosphoribosyl)acetamidine. ATP + 5'-Phosphoribosyl-N-formylglycinamide + L-Glutamine + H2O <=> ADP + Orthophosphate + 2-(Formamido)-N1-(5'-phosphoribosyl)acetamidine + L-Glutamate (R04463, EC 6.3.5.3). Catalysed by phosphoribosylformylglycinamidine synthase subunit PurS: purS (SRU_0963); phosphoribosylformylglycinamidine synthase subunit PurQ / glutaminase: purQ; phosphoribosylformylglycinamidine synthase subunit PurL: purL (SRU_2656).
- 2-(Formamido)-N1-(5'-phosphoribosyl)acetamidine <=> Aminoimidazole ribotide. ATP + 2-(Formamido)-N1-(5'-phosphoribosyl)acetamidine <=> ADP + Orthophosphate + Aminoimidazole ribotide (R04208, EC 6.3.3.1). Catalysed by phosphoribosylformylglycinamidine cyclo-ligase: purM (SRU_1479).
- Aminoimidazole ribotide <=> 5-Carboxyamino-1-(5-phospho-D-ribosyl)imidazole. ATP + Aminoimidazole ribotide + HCO3- <=> ADP + Orthophosphate + 5-Carboxyamino-1-(5-phospho-D-ribosyl)imidazole (R07404, EC 6.3.4.18). Catalysed by 5-(carboxyamino)imidazole ribonucleotide synthase: purK (SRU_1620).
- 5-Carboxyamino-1-(5-phospho-D-ribosyl)imidazole <=> 1-(5-Phospho-D-ribosyl)-5-amino-4-imidazolecarboxylate (R07405, EC 5.4.99.18). Catalysed by 5-(carboxyamino)imidazole ribonucleotide mutase: purE (SRU_1621).
- 1-(5-Phospho-D-ribosyl)-5-amino-4-imidazolecarboxylate <=> 1-(5'-Phosphoribosyl)-5-amino-4-(N-succinocarboxamide)-imidazole. ATP + 1-(5-Phospho-D-ribosyl)-5-amino-4-imidazolecarboxylate + L-Aspartate <=> ADP + Orthophosphate + 1-(5'-Phosphoribosyl)-5-amino-4-(N-succinocarboxamide)-imidazole (R04591, EC 6.3.2.6). Catalysed by phosphoribosylaminoimidazole-succinocarboxamide synthase: purC (SRU_1514).
- 1-(5'-Phosphoribosyl)-5-amino-4-(N-succinocarboxamide)-imidazole <=> 1-(5'-Phosphoribosyl)-5-amino-4-imidazolecarboxamide. 1-(5'-Phosphoribosyl)-5-amino-4-(N-succinocarboxamide)-imidazole <=> Fumarate + 1-(5'-Phosphoribosyl)-5-amino-4-imidazolecarboxamide (R04559, EC 4.3.2.2). Catalysed by adenylosuccinate lyase: purB (SRU_0386).
- 1-(5'-Phosphoribosyl)-5-amino-4-imidazolecarboxamide <=> 1-(5'-Phosphoribosyl)-5-formamido-4-imidazolecarboxamide. 10-Formyltetrahydrofolate + 1-(5'-Phosphoribosyl)-5-amino-4-imidazolecarboxamide <=> Tetrahydrofolate + 1-(5'-Phosphoribosyl)-5-formamido-4-imidazolecarboxamide (R04560, EC 2.1.2.3). Catalysed by phosphoribosylaminoimidazolecarboxamide formyltransferase / IMP cyclohydrolase: purH.
- (2S,3S)-3-Hydroxy-2-methylbutanoyl-CoA <=> 2-Methylacetoacetyl-CoA. (2S,3S)-3-Hydroxy-2-methylbutanoyl-CoA + NAD+ <=> 2-Methylacetoacetyl-CoA + NADH + H+ (R04203, EC 1.1.1.35). Catalysed by 3-hydroxyacyl-CoA dehydrogenase / enoyl-CoA hydratase / 3-hydroxybutyryl-CoA epimerase: yfcX.
- (2S,3S)-3-Hydroxy-2-methylbutanoyl-CoA <=> 2-Methylbut-2-enoyl-CoA. (2S,3S)-3-Hydroxy-2-methylbutanoyl-CoA <=> 2-Methylbut-2-enoyl-CoA + H2O (R04204, EC 4.2.1.17). Catalysed by 3-hydroxyacyl-CoA dehydrogenase / enoyl-CoA hydratase / 3-hydroxybutyryl-CoA epimerase: yfcX.
- 2-Octaprenyl-6-methoxy-1,4-benzoquinone <=> 2-Octaprenyl-3-methyl-6-methoxy-1,4-benzoquinone. 2-Octaprenyl-6-methoxy-1,4-benzoquinone + S-Adenosyl-L-methionine <=> 2-Octaprenyl-3-methyl-6-methoxy-1,4-benzoquinone + S-Adenosyl-L-homocysteine (R04990). Catalysed by demethylmenaquinone methyltransferase / 2-methoxy-6-polyprenyl-1,4-benzoquinol methylase: ubiE.
- Sucrose <=> D-Fructose. Sucrose + H2O <=> D-Fructose + D-Glucose (R00801, EC 3.2.1.20). Catalysed by alpha-glucosidase: susB (SRU_2253).
- UDP-glucose <=> alpha,alpha'-Trehalose 6-phosphate. UDP-glucose + alpha-D-Glucose 6-phosphate <=> UDP + alpha,alpha'-Trehalose 6-phosphate (R02737, EC 2.4.1.15). Catalysed by trehalose 6-phosphate synthase/phosphatase: SRU_0569.
- alpha,alpha'-Trehalose 6-phosphate <=> alpha,alpha-Trehalose. alpha,alpha'-Trehalose 6-phosphate + H2O <=> alpha,alpha-Trehalose + Orthophosphate (R02778, EC 3.1.3.12). Catalysed by trehalose 6-phosphate phosphatase: otsB (SRU_0568); trehalose 6-phosphate synthase/phosphatase: SRU_0569.
- (S)-3-Methyl-2-oxopentanoic acid + Enzyme N6-(lipoyl)lysine <=> [Dihydrolipoyllysine-residue (2-methylpropanoyl)transferase] S-(2-methylbutanoyl)dihydrolipoyllysine + CO2 (R04225, EC 1.2.4.4). Catalysed by 2-oxoisovalerate dehydrogenase E1 component: SRU_0576, SRU_1966.
- Prephytoene diphosphate <=> all-trans-Phytoene + Diphosphate (R07270, EC 2.5.1.32). Catalysed by 15-cis-phytoene synthase: crtB, SRU_1478.
- Enzyme N6-(dihydrolipoyl)lysine + NAD+ <=> Enzyme N6-(lipoyl)lysine + NADH + H+ (R07618, EC 1.8.1.4). Catalysed by dihydrolipoyl dehydrogenase: lpdA.

## Other genes on the map
- plsX (SRU_0041): fatty acid/phospholipid synthesis protein PlsX [K03621; EC 2.3.1.274]
- SRU_0931: putative thiosulfate sulfurtransferase, putative [K28982; EC 2.8.1.-]

This pathway is Biosynthesis of secondary metabolites - Salinibacter ruber DSM 13855.
KEGG pathway sru01110

## Modules complete in this genome
- Valine/isoleucine biosynthesis, pyruvate => valine / 2-oxobutanoate => isoleucine (M00019)
- Tryptophan biosynthesis, chorismate => tryptophan (M00023)
- C10-C20 isoprenoid biosynthesis, bacteria (M00364)
- Histidine biosynthesis, PRPP => histidine (M00026)
- Threonine biosynthesis, aspartate => homoserine => threonine (M00018)
- Heme biosynthesis, plants and bacteria, glutamate => heme (M00121)
- Lycopene biosynthesis, geranylgeranyl-PP => lycopene (M00097)
- Leucine biosynthesis, 2-oxoisovalerate => 2-oxoisocaproate (M00432)
- dTDP-L-Rha biosynthesis, Glc-1P => dTDP-L-Rha (M00793)
- Ergothioneine anaerobic biosynthesis, histidine => ergothioneine (M01063)

## Related pathways
- Glycolysis / Gluconeogenesis; Citrate cycle (TCA cycle); Pentose phosphate pathway; Ascorbate and aldarate metabolism; Ubiquinone and other terpenoid-quinone biosynthesis; Arginine biosynthesis; Purine metabolism; Alanine, aspartate and glutamate metabolism; Glycine, serine and threonine metabolism; Monobactam biosynthesis; Cysteine and methionine metabolism; Valine, leucine and isoleucine degradation; Valine, leucine and isoleucine biosynthesis; Lysine biosynthesis; Carbapenem biosynthesis; Histidine metabolism; Tryptophan metabolism; Phenylalanine, tyrosine and tryptophan biosynthesis; Novobiocin biosynthesis; Cyanoamino acid metabolism; Starch and sucrose metabolism; Streptomycin biosynthesis; Polyketide sugar unit biosynthesis; Acarbose and validamycin biosynthesis; Glycerophospholipid metabolism; alpha-Linolenic acid metabolism; Glyoxylate and dicarboxylate metabolism; Butanoate metabolism; Riboflavin metabolism; Pantothenate and CoA biosynthesis; Porphyrin metabolism; Terpenoid backbone biosynthesis; Carotenoid biosynthesis; Biosynthesis of various plant secondary metabolites
